SRR9222308.asm1 (Gibbons-Lab/2021_microbiome_course_data): Alanine, aspartate and glutamate metabolism
Organism: an organism or community that the file does not name
3 reactions and 2 genes.
The model file names no subsystems; reactions are grouped by the subsystem or pathway that their identifiers have in BiGG, VMH, KEGG or MetaCyc, so a group may be only a fragment of its pathway.

reaction | equation | compartment | EC | gene rule | PMID
3A2OA: 3-Aminopropanoate 2-oxoglutarate aminotransferase | 2-Oxoglutarate + Beta-Alanine <=> L-Glutamate + Malonate semialdehyde | cytosol | - | k79_92_2 | -
MSADC | H+ + Malonate semialdehyde <=> Acetaldehyde + CO2 | cytosol | - | - | -
ASP4DC: Aspartate 4-decarboxylase | L-Aspartate + H+ => L-Alanine + CO2 | cytosol | 4.1.1.12 | k79_79_34 | -